A KEGG organism pathway
Organism: Acidithiobacillus caldus SM-1 (Prokaryotes > Bacteria > other Pseudomonadota > Acidithiobacillus)
Projected from a reference pathway through KEGG orthologs, so not all of it need apply to this organism.

## Reactions
* 3-Oxopropanoate <=> beta-Alanine. L-Alanine + 3-Oxopropanoate <=> Pyruvate + beta-Alanine (R00907, EC 2.6.1.18). Catalysed by beta-alanine--pyruvate transaminase: Atc_m210.
* beta-Alanine => Pantothenate. ATP + (R)-Pantoate + beta-Alanine <=> AMP + Diphosphate + Pantothenate (R02473, EC 6.3.2.1). Catalysed by pantoate--beta-alanine ligase: Atc_1508.
* L-Aspartate => beta-Alanine. L-Aspartate <=> beta-Alanine + CO2 (R00489, EC 4.1.1.11, 4.1.1.15). Catalysed by aspartate 1-decarboxylase: Atc_2718; glutamate decarboxylase: Atc_1674.

## Compounds on the reference map, across all species
Acetyl-CoA; L-Aspartate; Malonyl-CoA; beta-Alanine; Propanoyl-CoA; Uracil; L-Histidine; 3-Oxopropanoate; Spermidine; 4-Aminobutanoate; Malonate; Carnosine; 5,6-Dihydrouracil; 4-Aminobutyraldehyde; Spermine; Propynoate; Pantothenate; Propenoyl-CoA; 1,3-Diaminopropane; 3-Hydroxypropanoate; N-Acetyl-beta-alanine; beta-Alanyl-N(pi)-methyl-L-histidine; beta-Alanyl-CoA; 3-Ureidopropionate; D-4'-Phosphopantothenate; Quinolinate; beta-Alanyl-L-arginine; beta-Alanyl-L-lysine; 3-Aminopropanal; 3-Hydroxypropionyl-CoA; beta-Nitropropanoate; 3-Aminopropiononitrile

The pathway described above: beta-Alanine metabolism - Acidithiobacillus caldus SM-1
KEGG pathway acu00410
Class: Metabolism > Metabolism of other amino acids

## Related pathways
* Fatty acid biosynthesis; Pyrimidine metabolism; Alanine, aspartate and glutamate metabolism; Arginine and proline metabolism; Propanoate metabolism; Pantothenate and CoA biosynthesis
